MAGs_co_1366 (ParkinsonLab/ChickenGIT_modeling): 1,3-propanediol biosynthesis (engineered)
Organism: an organism or community that the file does not name
24 reactions and 3 genes.

- D-Glucose + ATP -> H+ + ADP + D-glucose-6-phosphate in the cytosol. ATP:D-glucose 6-phosphotransferase (EC 2.7.1.1, 2.7.1.2), no gene assigned.
- ATP + D-fructose-6-phosphate -> H+ + ADP + D-fructose-1,6-bisphosphate in the cytosol. ATP:D-fructose-6-phosphate 1-phosphotransferase (EC 2.7.1.11), encoded by MAGs_co_1366_fna191_1024_2094.
- D-fructose-1,6-bisphosphate <-> Glycerone-phosphate + Glyceraldehyde3-phosphate in the cytosol. D-fructose-1,6-bisphosphate D-glyceraldehyde-3-phosphate-lyase (glycerone-phosphate-forming) (EC 4.1.2.13, 4.1.2.7), encoded by MAGs_co_1366_fna70_5883_6929.
- H+ + NADH + Glycerone-phosphate -> NAD + Glycerol-3-phosphate in the cytosol. sn-Glycerol-3-phosphate:NAD+ 2-oxidoreductase (EC 1.1.1.94), encoded by MAGs_co_1366_fna43_5851_6768.
- Sedoheptulose 1,7-bisphosphate <-> Glycerone-phosphate + D-Erythrose4-phosphate in the cytosol. Sedoheptulose 1,7-bisphosphate D-glyceraldehyde-3-phosphate-lyase (EC 4.1.2.13, 4.1.2.7), encoded by MAGs_co_1366_fna70_5883_6929.
- D-fructose-1-phosphate <-> Glycerone-phosphate + D-Glyceraldehyde in the cytosol. D-Fructose 1-phosphate D-glyceraldehyde-3-phosphate-lyase (EC 4.1.2.13, 4.1.2.7), encoded by MAGs_co_1366_fna70_5883_6929.
- 1,6-di-O-phosphonato-beta-D-fructofuranose <-> Glycerone-phosphate + Glyceraldehyde3-phosphate in the cytosol. beta-D-fructose-1,6-bisphosphate D-glyceraldehyde-3-phosphate-lyase (glycerone-phosphate-forming) (EC 4.1.2.13, 4.1.2.7), encoded by MAGs_co_1366_fna70_5883_6929.
- CTP + D-fructose-6-phosphate -> H+ + CDP + D-fructose-1,6-bisphosphate in the cytosol. CTP:D-fructose-6-phosphate 1-phosphotransferase (EC 2.7.1.11), encoded by MAGs_co_1366_fna191_1024_2094.
- UTP + D-fructose-6-phosphate -> H+ + UDP + D-fructose-1,6-bisphosphate in the cytosol. UTP:D-fructose-6-phosphate 1-phosphotransferase (EC 2.7.1.11), encoded by MAGs_co_1366_fna191_1024_2094.
- ITP + D-fructose-6-phosphate -> H+ + IDP + D-fructose-1,6-bisphosphate in the cytosol. ITP:D-fructose-6-phosphate 1-phosphotransferase (EC 2.7.1.11), encoded by MAGs_co_1366_fna191_1024_2094.
- ATP + beta-D-Glucose -> H+ + ADP + beta-D-Glucose 6-phosphate in the cytosol. ATP:beta-D-glucose 6-phosphotransferase (EC 2.7.1.1, 2.7.1.2), no gene assigned.
- ATP + Sedoheptulose7-phosphate -> H+ + ADP + Sedoheptulose 1,7-bisphosphate in the cytosol. ATP:Sedoheptulose 7-phosphate 1-phosphotransferase (EC 2.7.1.11), encoded by MAGs_co_1366_fna191_1024_2094.
- CTP + Sedoheptulose7-phosphate -> H+ + CDP + Sedoheptulose 1,7-bisphosphate in the cytosol. CTP:Sedoheptulose 7-phosphate 1-phosphotransferase (EC 2.7.1.11), encoded by MAGs_co_1366_fna191_1024_2094.
- UTP + Sedoheptulose7-phosphate -> H+ + UDP + Sedoheptulose 1,7-bisphosphate in the cytosol. UTP:Sedoheptulose 7-phosphate 1-phosphotransferase (EC 2.7.1.11), encoded by MAGs_co_1366_fna191_1024_2094.
- ITP + Sedoheptulose7-phosphate -> H+ + IDP + Sedoheptulose 1,7-bisphosphate in the cytosol. ITP:Sedoheptulose 7-phosphate 1-phosphotransferase (EC 2.7.1.11), encoded by MAGs_co_1366_fna191_1024_2094.
- ATP + D-Tagatose 6-phosphate -> H+ + ADP + D-Tagatose 1,6-biphosphate in the cytosol. ATP:D-tagatose-6-phosphate 1-phosphotransferase (EC 2.7.1.11), encoded by MAGs_co_1366_fna191_1024_2094.
- CTP + D-Tagatose 6-phosphate -> H+ + CDP + D-Tagatose 1,6-biphosphate in the cytosol. CTP:D-Tagatose 6-phosphate 1-phosphotransferase (EC 2.7.1.11), encoded by MAGs_co_1366_fna191_1024_2094.
- UTP + D-Tagatose 6-phosphate -> H+ + UDP + D-Tagatose 1,6-biphosphate in the cytosol. UTP:D-Tagatose 6-phosphate 1-phosphotransferase (EC 2.7.1.11), encoded by MAGs_co_1366_fna191_1024_2094.
- ITP + D-Tagatose 6-phosphate -> H+ + IDP + D-Tagatose 1,6-biphosphate in the cytosol. ITP:D-Tagatose 6-phosphate 1-phosphotransferase (EC 2.7.1.11), encoded by MAGs_co_1366_fna191_1024_2094.
- CTP + 6-O-phosphonato-beta-D-fructofuranose -> H+ + CDP + 1,6-di-O-phosphonato-beta-D-fructofuranose in the cytosol. CTP:D-fructose-6-phosphate 1-phosphotransferase (EC 2.7.1.11), encoded by MAGs_co_1366_fna191_1024_2094.
- UTP + 6-O-phosphonato-beta-D-fructofuranose -> H+ + UDP + 1,6-di-O-phosphonato-beta-D-fructofuranose in the cytosol. UTP:D-fructose-6-phosphate 1-phosphotransferase (EC 2.7.1.11), encoded by MAGs_co_1366_fna191_1024_2094.
- ITP + 6-O-phosphonato-beta-D-fructofuranose -> H+ + IDP + 1,6-di-O-phosphonato-beta-D-fructofuranose in the cytosol. ITP:D-fructose-6-phosphate 1-phosphotransferase (EC 2.7.1.11), encoded by MAGs_co_1366_fna191_1024_2094.
- ATP + ALPHA-D-GLUCOSE -> H+ + ADP + 6-O-phosphonato-alpha-D-glucopyranose in the cytosol. ATP:alpha-D-glucose 6-phosphotransferase (EC 2.7.1.1, 2.7.1.2), no gene assigned.
- ATP + 6-O-phosphonato-beta-D-fructofuranose -> H+ + ADP + 1,6-di-O-phosphonato-beta-D-fructofuranose in the cytosol. ATP:D-fructose-6-phosphate 1-phosphotransferase (EC 2.7.1.11), encoded by MAGs_co_1366_fna191_1024_2094.

Genes: MAGs_co_1366_fna191_1024_2094, MAGs_co_1366_fna43_5851_6768, MAGs_co_1366_fna70_5883_6929